One subsystem of bin_023 (David-Lee86/min-com-choc), a genome-scale metabolic model of an organism or community that the file does not name: 5 reactions and 6 genes.

1. D-Glucono-1,5-lactone lactonohydrolase
   D-glucono-1,5-lactone + H2O => H+ + D-gluconate  (cytosol)

2. 2-ketogluconate reductase
   D-gluconate + an oxidized electron carrier => 2-keto-D-gluconate + a reduced two electron carrier  (cytosol)

3. ATP:2-dehydro-D-gluconate 6-phosphate
   2-keto-D-gluconate + ATP => H+ + 2-dehydro-6-phospho-D-gluconate + ADP  (cytosol)

4. 6-Phospho-2-dehydro-D-gluconate:NAD+ 2-oxidoreductase
   2-dehydro-6-phospho-D-gluconate + NAD(P)H + H+ => D-gluconate 6-phosphate + NAD(P)+  (cytosol)
   Genes: bin_023_contig79_10267_11046_-

5. D-glucose:ubiquinone oxidoreductase
   a ubiquinone [cytosol] + D-glucopyranose [extracellular] => a ubiquinol [cytosol] + D-glucono-1,5-lactone [extracellular]
   Genes: (bin_023_contig28_681_1100_+) or (bin_023_contig28_2084_2356_+) or (bin_023_contig28_1048_1770_+) or (bin_023_contig93_21586_22167_+) or (bin_023_contig28_1824_2027_+)

Genes: bin_023_contig79_10267_11046_-, bin_023_contig28_681_1100_+, bin_023_contig28_2084_2356_+, bin_023_contig28_1048_1770_+, bin_023_contig93_21586_22167_+, bin_023_contig28_1824_2027_+

Subsystem: glucose degradation (oxidative)